EMBL GEMs Cloacibacillus evryensis DSM 19522: Valine, leucine, and isoleucine metabolism
Organism: Cloacibacillus evryensis DSM 19522
16 reactions and 16 genes.
The model file names no subsystems; reactions are grouped by the subsystem or pathway that their identifiers have in BiGG, VMH, KEGG or MetaCyc, so a group may be only a fragment of its pathway.

1. Acetolactate synthase (ACLS), EC 2.2.1.6
   H+ + 2 Pyruvate → (S)-2-Acetolactate + CO2  (cytosol)
   Genes: CLOEV_RS01820 [WP_034441553_1] or (CLOEV_RS14525 [WP_008708812_1] and ilvB [WP_008708904_1]) or (ilvN [WP_008708902_1] and ilvB [WP_008708904_1])

2. Ketol-acid reductoisomerase (2,3-dihydroxy-3-methylbutanoate) (KARA1), EC 1.1.1.86
   (R)-2,3-Dihydroxy-3-methylbutanoate + NADP+ ⇌ (S)-2-Acetolactate + H+ + NADPH  (cytosol)
   Genes: ilvC [WP_008708903_1]

3. Dihydroxy-acid dehydratase (2,3-dihydroxy-3-methylbutanoate) (DHAD1), EC 4.2.1.9
   (R)-2,3-Dihydroxy-3-methylbutanoate → 3-Methyl-2-oxobutanoate + H2O  (cytosol)
   Genes: WP_008708905.1 or ilvD [WP_034443879_1] or ilvD [WP_084482160_1]

4. 2-isopropylmalate synthase (IPPS), EC 2.3.3.13
   3-Methyl-2-oxobutanoate + Acetyl-CoA + H2O → 3-Carboxy-3-hydroxy-4-methylpentanoate + CoA + H+  (cytosol)
   Genes: WP_083829537.1

5. 2-isopropylmalate hydratase (IPPMIb), EC 4.2.1.33
   2-Isopropylmaleate + H2O ⇌ 3-Carboxy-3-hydroxy-4-methylpentanoate  (cytosol)
   Genes: CLOEV_RS13385 [WP_008709558_1] and CLOEV_RS13380 [WP_008709561_1]

6. Valine transaminase (VALTA), EC 2.6.1.6
   2-Oxoglutarate + L-Valine ⇌ 3-Methyl-2-oxobutanoate + L-Glutamate  (cytosol)
   Genes: CLOEV_RS03310 [WP_034441916_1] or CLOEV_RS07235 [WP_034442803_1] or CLOEV_RS11055 [WP_034443737_1]

7. Isoleucine transaminase (ILETA), EC 2.6.1.42
   2-Oxoglutarate + L-Isoleucine ⇌ (S)-3-Methyl-2-oxopentanoate + L-Glutamate  (cytosol)
   Genes: CLOEV_RS03310 [WP_034441916_1] or CLOEV_RS07235 [WP_034442803_1] or CLOEV_RS11055 [WP_034443737_1]

8. Leucine transaminase (LEUTA), EC 2.6.1.67
   2-Oxoglutarate + L-Leucine ⇌ 4-Methyl-2-oxopentanoate + L-Glutamate  (cytosol)
   Genes: CLOEV_RS03310 [WP_034441916_1] or CLOEV_RS07235 [WP_034442803_1] or CLOEV_RS11055 [WP_034443737_1]

9. Leucine transaminase (irreversible) (LEUTAi), EC 2.6.1.67
   4-Methyl-2-oxopentanoate + L-Glutamate → 2-Oxoglutarate + L-Leucine  (cytosol)
   Genes: CLOEV_RS11055 [WP_034443737_1]

10. 3-isopropylmalate dehydrogenase (IPMD), EC 1.1.1.85
   3-Carboxy-2-hydroxy-4-methylpentanoate + NAD+ → 3-Carboxy-4-methyl-2-oxopentanoate + H+ + NADH  (cytosol)

11. 2-Oxo-4-methyl-3-carboxypentanoate decarboxylation (OMCDC), EC 1.1.1.85
   3-Carboxy-4-methyl-2-oxopentanoate + H+ → 4-Methyl-2-oxopentanoate + CO2  (cytosol)
   Genes: none (spontaneous)

12. 3-isopropylmalate dehydratase (IPPMIa), EC 4.2.1.33
   3-Carboxy-2-hydroxy-4-methylpentanoate ⇌ 2-Isopropylmaleate + H2O  (cytosol)
   Genes: CLOEV_RS13385 [WP_008709558_1] and CLOEV_RS13380 [WP_008709561_1]

13. L-threonine deaminase (THRD_L), EC 4.3.1.19
   L-Threonine → 2-Oxobutanoate + Ammonium  (cytosol)
   Genes: ilvA [WP_008708867_1] or CLOEV_RS03610 [WP_034441967_1] or CLOEV_RS11805 [WP_034443934_1]

14. 2-aceto-2-hydroxybutanoate synthase (ACHBS), EC 2.2.1.6
   2-Oxobutanoate + H+ + Pyruvate → (S)-2-Aceto-2-hydroxybutanoate + CO2  (cytosol)
   Genes: (CLOEV_RS14525 [WP_008708812_1] and ilvB [WP_008708904_1]) or (ilvN [WP_008708902_1] and ilvB [WP_008708904_1])

15. Ketol-acid reductoisomerase (2-Acetolactate) (KARA2), EC 1.1.1.86
   (S)-2-Aceto-2-hydroxybutanoate + H+ + NADPH ⇌ (R)-2,3-Dihydroxy-3-methylpentanoate + NADP+  (cytosol)
   Genes: ilvC [WP_008708903_1]

16. Dihydroxy-acid dehydratase (2,3-dihydroxy-3-methylpentanoate) (DHAD2), EC 4.2.1.9
   (R)-2,3-Dihydroxy-3-methylpentanoate → (S)-3-Methyl-2-oxopentanoate + H2O  (cytosol)
   Genes: WP_008708905.1 or ilvD [WP_034443879_1] or ilvD [WP_084482160_1]